# Cardiolipin Biosynthesis CL(18:1(9Z)/18:1(9Z)/20:5(5Z,8Z,11Z,14Z,17Z)/20:5(5Z,8Z,11Z,14Z,17Z)) (SMP0084811, PW085829)

Organism: Caenorhabditis elegans
Category: Metabolite Pathway / Metabolic

## Description
Cardiolipin (CL) is an important component of the inner mitochondrial membrane where it constitutes about 20% of the total lipid composition. It is essential for the optimal function of numerous enzymes that are involved in mitochondrial energy metabolism (Wikipedia). Cardiolipin biosynthesis occurs mainly in the mitochondria, but there also exists an alternative synthesis route for CDP-diacylglycerol that takes place in the endoplasmic reticulum. This second route may supplement this pathway. All membrane-localized enzymes are coloured dark green in the image. First, dihydroxyacetone phosphate (or glycerone phosphate) from glycolysis is used by the cytosolic enzyme glycerol-3-phosphate dehydrogenase [NAD(+)] to synthesize sn-glycerol 3-phosphate. Second, the mitochondrial outer membrane enzyme glycerol-3-phosphate acyltransferase esterifies an acyl-group to the sn-1 position of sn-glycerol 3-phosphate to form 1-acyl-sn-glycerol 3-phosphate (lysophosphatidic acid or LPA). Third, the enzyme 1-acyl-sn-glycerol-3-phosphate acyltransferase converts LPA into phosphatidic acid (PA or 1,2-diacyl-sn-glycerol 3-phosphate) by esterifying an acyl-group to the sn-2 position of the glycerol backbone. PA is then transferred to the inner mitochondrial membrane to continue cardiolipin synthesis. Fourth, magnesium-dependent phosphatidate cytidylyltransferase catalyzes the conversion of PA into CDP-diacylglycerol. Fifth, CDP-diacylglycerol--glycerol-3-phosphate 3-phosphatidyltransferase synthesizes phosphatidylglycerophosphate (PGP). Sixth, phosphatidylglycerophosphatase and protein-tyrosine phosphatase dephosphorylates PGP to form phosphatidylglycerol (PG). Last, cardiolipin synthase catalyzes the synthesis of cardiolipin by transferring a phosphatidyl group from a second CDP-diacylglycerol to PG.

## Proteins
Probable glycerol-3-phosphate dehydrogenase 2 (gpdh-2, P34517); Probable cardiolipin synthase (CMP-forming) (crls-1, O01916); Uncharacterized protein (F13D11.3, Q19388); CDP-diacylglycerol--glycerol-3-phosphate 3-phosphatidyltransferase (pgs-1, Q9BL79); Phosphatidate cytidylyltransferase (cdgs-1, P53439); Putative 1-acyl-sn-glycerol-3-phosphate acyltransferase acl-1 (acl-1, Q93841); Probable glycerol-3-phosphate acyltransferase, mitochondrial (acl-6, Q22949)

## Metabolites
CDP-DG(18:1(9Z)/18:1(9Z)); CDP-DG(20:5(5Z,8Z,11Z,14Z,17Z)/20:5(5Z,8Z,11Z,14Z,17Z)); CL(18:1(9Z)/18:1(9Z)/20:5(5Z,8Z,11Z,14Z,17Z)/20:5(5Z,8Z,11Z,14Z,17Z)); Coenzyme A; Cytidine monophosphate; Cytidine triphosphate; Dihydroxyacetone phosphate; Glycerol 3-phosphate; Hydrogen Ion; LPA(18:1(9Z)/0:0); NAD; NADH; Oleoyl-CoA; PA(18:1(9Z)/18:1(9Z)); PG(18:1(9Z)/18:1(9Z)); PGP(18:1(9Z)/18:1(9Z)); Phosphate; Pyrophosphate; Water

## Reactions
1. NADH + Dihydroxyacetone phosphate + Hydrogen Ion => NAD + Glycerol 3-phosphate; catalysed by Glycerol-3-phosphate dehydrogenase [NAD(+)], cytoplasmic (gpdh-2)
2. Oleoyl-CoA + Glycerol 3-phosphate => Coenzyme A + LPA(18:1(9Z)/0:0); catalysed by Probable glycerol-3-phosphate acyltransferase, mitochondrial (acl-6)
3. LPA(18:1(9Z)/0:0) + Oleoyl-CoA => Coenzyme A + PA(18:1(9Z)/18:1(9Z)); catalysed by Putative 1-acyl-sn-glycerol-3-phosphate acyltransferase acl-1 (acl-1)
4. Transport: PA(18:1(9Z)/18:1(9Z)) [Mitochondrial Outer Membrane] => PA(18:1(9Z)/18:1(9Z)) [Mitochondrial Inner Membrane]
5. Cytidine triphosphate + PA(18:1(9Z)/18:1(9Z)) => CDP-DG(18:1(9Z)/18:1(9Z)) + Pyrophosphate; catalysed by Phosphatidate cytidylyltransferase (cdgs-1); EC 2.7.7.41
6. CDP-DG(18:1(9Z)/18:1(9Z)) + Glycerol 3-phosphate => Cytidine monophosphate + PGP(18:1(9Z)/18:1(9Z)); catalysed by CDP-diacylglycerol--glycerol-3-phosphate 3-phosphatidyltransferase (pgs-1); EC 2.7.8.5
7. Water + PGP(18:1(9Z)/18:1(9Z)) => PG(18:1(9Z)/18:1(9Z)) + Phosphate; catalysed by Uncharacterized protein (F13D11.3)
8. PG(18:1(9Z)/18:1(9Z)) + CDP-DG(20:5(5Z,8Z,11Z,14Z,17Z)/20:5(5Z,8Z,11Z,14Z,17Z)) => Cytidine monophosphate + CL(18:1(9Z)/18:1(9Z)/20:5(5Z,8Z,11Z,14Z,17Z)/20:5(5Z,8Z,11Z,14Z,17Z)); catalysed by Probable cardiolipin synthase (CMP-forming) (crls-1)

## Linked pathways
Glycolysis via Dihydroxyacetone phosphate

## References
PMID 22409430, PMID 28978773, PMID 26121959, PMID 7906398, PMID 9851916, PMID 24449268